Arginine and proline metabolism in an organism or community that the file does not name
Subsystem of AA2 (Toepfer-Lab/C7-maize-syncom), a genome-scale metabolic model of an organism or community that the file does not name. It holds 46 reactions and 53 genes.
The model file names no subsystems; reactions are grouped by the subsystem or pathway that their identifiers have in BiGG, VMH, KEGG or MetaCyc, so a group may be only a fragment of its pathway.

- N2-Acetyl-L-ornithine + H2O → Acetate + Ornithine in the cytosol. Acetylornithine deacetylase (EC 3.5.1.14, 3.5.1.16), encoded by WP_007872012.1 or WP_079210644.1 or WP_079212441.1 or WP_079213571.1 or WP_247645044.1. Rhea 15941, 15942; KEGG R00669; MetaNetX MNXR95377.
- Carbamoyl phosphate + Ornithine ⇌ L-Citrulline + H+ + Phosphate in the cytosol. Ornithine carbamoyltransferase (EC 2.1.3.3), encoded by WP_007873502.1. Rhea 19513, 19514; KEGG R01398; MetaNetX MNXR102137.
- L-Aspartate + ATP + L-Citrulline → AMP + N(omega)-(L-Arginino)succinate + H+ + Diphosphate in the cytosol. Argininosuccinate synthase (EC 6.3.4.5), encoded by WP_007873048.1 or WP_079212160.1. Rhea 10932, 10933; KEGG R01954; MetaNetX MNXR138060.
- N(omega)-(L-Arginino)succinate ⇌ L-Arginine + Fumarate in the cytosol. Argininosuccinate lyase (EC 4.3.2.1), encoded by WP_079210488.1 or WP_079210562.1 or WP_079212390.1. Rhea 24020, 24021; KEGG R01086; MetaNetX MNXR138059.
- L-Arginine ⇌ D-Arginine in the cytosol. Arginine racemase, no gene assigned.
- H+ + Ornithine → CO2 + Putrescine in the cytosol. Ornithine Decarboxylase (EC 4.1.1.17), encoded by WP_007877108.1. Rhea 22964, 22965; KEGG R00670; MetaNetX MNXR102209.
- Acetyl-CoA + Putrescine → N Acetylputrescine + CoA + H+ in the cytosol. Putrescine acetyltransferase (EC 2.3.1.57), encoded by WP_064320521.1 or WP_079210970.1. Rhea 25181, 25182; KEGG R01154; MetaNetX MNXR103335.
- N Acetylputrescine + H2O + O2 → Hydrogen peroxide + N4 Acetylaminobutanal + Ammonium in the cytosol. N acetylputrescine oxygen oxireductase  deaminating (EC 1.4.3.4), no gene assigned. KEGG R04025; MetaNetX MNXR95900.
- H2O + N4 Acetylaminobutanal + NAD+ → 4 Acetamidobutanoate + 2 H+ + NADH in the cytosol. N4 AcetylaminobutanalNAD oxidoreductase (EC 1.2.1.3), encoded by WP_064320092.1 or WP_079210645.1 or WP_079211618.1 or WP_079211754.1 or WP_079212446.1 or WP_079212918.1 or WP_079213092.1. Rhea 31231, 31232; KEGG R05050; MetaNetX MNXR101805.
- 2-Oxoglutarate + Putrescine → 4-Aminobutanal + L-Glutamate in the cytosol. Putrescine Transaminase (EC 2.6.1.29, 2.6.1.82), encoded by WP_079213436.1 or WP_079213528.1. Rhea 23816, 23817; KEGG R01155; MetaNetX MNXR103337.
- 4-Aminobutanal + H2O + NAD+ → 4-Aminobutanoate + 2 H+ + NADH in the cytosol. Aminobutyraldehyde dehydrogenase (EC 1.2.1.-, 1.2.1.19, 1.2.1.3), encoded by WP_064320092.1 or WP_079210645.1 or WP_079211618.1 or WP_079211754.1 or WP_079212446.1 or WP_079212918.1 or WP_079213092.1 or WP_079213645.1 or WP_079213775.1. Rhea 19105, 19106; KEGG R02549; MetaNetX MNXR95191.
- 4-Aminobutanoate + 2-Oxoglutarate → L-Glutamate + Succinic semialdehyde in the cytosol. 4-aminobutyrate transaminase (EC 2.6.1.19), encoded by WP_064320155.1. Rhea 23352, 23353; KEGG R01648; MetaNetX MNXR95186.
- Acetyl-CoA + L-Glutamate → N-Acetyl-L-glutamate + CoA + H+ in the cytosol. N-acetylglutamate synthase (EC 2.3.1.1), encoded by WP_007872012.1 or WP_079212327.1 or WP_079213005.1. Rhea 24292, 24293; KEGG R00259; MetaNetX MNXR95259.
- N-Acetyl-L-glutamate + ATP → N-Acetyl-L-glutamyl 5-phosphate + ADP in the cytosol. Acetylglutamate kinase (EC 2.7.2.8), encoded by WP_007876393.1. Rhea 14629, 14630; KEGG R02649; MetaNetX MNXR95256.
- N-Acetyl-L-glutamate 5-semialdehyde + NADP+ + Phosphate ⇌ N-Acetyl-L-glutamyl 5-phosphate + H+ + NADPH in the cytosol. N-acetyl-g-glutamyl-phosphate reductase (EC 1.2.1.38), encoded by WP_079211747.1. Rhea 21588, 21589; KEGG R03443; MetaNetX MNXR95530.
- N2-Acetyl-L-ornithine + 2-Oxoglutarate ⇌ N-Acetyl-L-glutamate 5-semialdehyde + L-Glutamate in the cytosol. Acetylornithine transaminase (EC 2.6.1.11), encoded by WP_064320155.1. Rhea 18049, 18050; KEGG R02283; MetaNetX MNXR95388.
- N-Acetyl-L-glutamate 5-semialdehyde + H2O → Acetate + L-Glutamate 5-semialdehyde in the cytosol. N-acetylornithine deacetylase, encoded by WP_079210644.1 or WP_079213571.1. Rhea 30503, 30504; MetaNetX MNXR101860.
- L-Glutamate 5-semialdehyde → 1-Pyrroline-5-carboxylate + H2O + H+ in the cytosol. L-glutamate 5-semialdehyde dehydratase (spontaneous), spontaneous (no gene). Rhea 28234, 28235; KEGG R03314; MetaNetX MNXR99897.
- 1-Pyrroline-5-carboxylate + 2 H2O + NAD+ → L-Glutamate + H+ + NADH in the cytosol. 1-pyrroline-5-carboxylate dehydrogenase (EC 1.2.1.88, 1.5.1.12), encoded by WP_079213745.1. Rhea 16417, 16418; KEGG R00707; MetaNetX MNXR102301.
- ATP + L-Glutamate → ADP + L-Glutamate 5-phosphate in the cytosol. Glutamate 5-kinase (EC 2.7.2.11), encoded by WP_079212337.1. Rhea 14877, 14878; KEGG R00239; MetaNetX MNXR100277.
- L-Glutamate 5-phosphate + H+ + NADPH → L-Glutamate 5-semialdehyde + NADP+ + Phosphate in the cytosol. Glutamate-5-semialdehyde dehydrogenase (EC 1.2.1.41), encoded by WP_079212336.1. Rhea 19541, 19542; KEGG R03313; MetaNetX MNXR99896.
- 2-Oxoglutarate + Ornithine ⇌ L-Glutamate 5-semialdehyde + L-Glutamate in the cytosol. Ornithine transaminase (EC 2.6.1.13), encoded by WP_064320155.1. Rhea 25160, 25161; KEGG R00667; MetaNetX MNXR102220.
- 1-Pyrroline-5-carboxylate + 2 H+ + NADPH → NADP+ + L-Proline in the cytosol. Pyrroline-5-carboxylate reductase (EC 1.5.1.2), encoded by WP_079213691.1. Rhea 14109, 14110; KEGG R01251; MetaNetX MNXR102302.
- FAD + L-Proline → 1-Pyrroline-5-carboxylate + FADH2 + H+ in the cytosol. Proline dehydrogenase (EC 1.5.-.-, 1.5.99.8), encoded by WP_079213745.1. Rhea 26124, 26125; KEGG R10507; MetaNetX MNXR103187.
- 1-Pyrroline-5-carboxylate + 2 H+ + NADH → NAD+ + L-Proline in the cytosol. Pyrroline-5-carboxylate reductase(nadh) (EC 1.5.1.2, 1.5.99.8), encoded by WP_079213691.1. Rhea 14105, 14106; KEGG R01248; MetaNetX MNXR102303.
- L-Proline + Ubiquinone-8 → 1-Pyrroline-5-carboxylate + H+ + Ubiquinol-8 in the cytosol. Proline dehydrogenase (q8), encoded by WP_079213745.1.
- L-Proline ⇌ D-Proline in the cytosol. PROR, encoded by WP_079212307.1 or WP_079213727.1.
- H2O + NAD+ + Succinic semialdehyde → 2 H+ + NADH + Succinate in the cytosol. Succinate-semialdehyde dehydrogenase (NAD) (EC 1.2.1.16, 1.2.1.24), encoded by WP_007876483.1 or WP_079213092.1 or WP_079213525.1 or WP_079213593.1. Rhea 13217, 13218; KEGG R00713; MetaNetX MNXR104540.
- H2O + NADP+ + Succinic semialdehyde → 2 H+ + NADPH + Succinate in the cytosol. Succinate-semialdehyde dehydrogenase (NADP) (EC 1.2.1.16, 1.2.1.79), encoded by WP_007876483.1 or WP_079211210.1 or WP_079213092.1 or WP_079213133.1 or WP_079213525.1 or WP_079213613.1 or WP_079213775.1. Rhea 13213, 13214; KEGG R00714; MetaNetX MNXR104541.
- S-Adenosylmethioninamine + Putrescine → 5-Methylthioadenosine + H+ + Spermidine in the cytosol. Spermidine synthase (EC 2.5.1.16), encoded by WP_079213925.1. Rhea 12721, 12722; KEGG R01920; MetaNetX MNXR95860.
- 5-Methylthioadenosine + H2O → 5-Methylthio-D-ribose + Adenine in the cytosol. Methylthioadenosine nucleosidase (EC 3.2.2.16, 3.2.2.9), encoded by WP_064321141.1. Rhea 13617, 13618; KEGG R01401; MetaNetX MNXR101744.
- 5-Methylthio-D-ribose + ATP → 5-Methylthio-5-deoxy-D-ribose 1-phosphate + ADP + H+ in the cytosol. 5-methylthioribose kinase (EC 2.7.1.100), no gene assigned. Rhea 22312, 22313; KEGG R04143; MetaNetX MNXR101760.
- 5-Methylthio-5-deoxy-D-ribose 1-phosphate ⇌ 5-Methylthio-5-deoxy-D-ribulose 1-phosphate in the cytosol. 5-methylthioribose-1-phosphate isomerase (EC 5.3.1.23), no gene assigned. Rhea 19989, 19990; KEGG R04420; MetaNetX MNXR101759.
- S-Adenosyl-L-methionine + H+ → S-Adenosylmethioninamine + CO2 in the cytosol. Adenosylmethionine decarboxylase (EC 4.1.1.50), no gene assigned. Rhea 15981, 15982; KEGG R00178; MetaNetX MNXR95455.
- Agmatine + H2O → Putrescine + Urea in the cytosol. Agmatinase (EC 3.5.3.11), encoded by WP_064320453.1. Rhea 13929, 13930; KEGG R01157; MetaNetX MNXR95554.
- H2O + L-Prolinylglycine → Glycine + L-Proline in the cytosol. Aminopeptidase (pro-gly), encoded by WP_079211221.1 or WP_079211325.1 or WP_079211676.1 or WP_079211709.1. Rhea 28799, 28800; MetaNetX MNXR95829.
- 2 ATP + L-Glutamine + H2O + Bicarbonate → 2 ADP + Carbamoyl phosphate + L-Glutamate + 2 H+ + Phosphate in the cytosol. Carbamoyl-phosphate synthase (glutamine-hydrolysing) (EC 6.3.5.5), encoded by WP_079212106.1 or WP_079212107.1 or (WP_079212106.1 and WP_079212107.1). Rhea 18633, 18634; KEGG R00575; MetaNetX MNXR96485.
- 2-Oxoarginine + H+ → CO2 + 4-Guanidinobutanal in the cytosol. Oxoarginine decarboxylase (EC 4.1.1.75), no gene assigned. Rhea 11340, 11341; KEGG R03178; MetaNetX MNXR102132.
- 4-Guanidinobutanal + H2O + NAD+ → 4 Guanidinobutanoate + 2 H+ + NADH in the cytosol. 4 Guanidinobutanoate (EC 1.2.1.54), encoded by WP_079212446.1. Rhea 14381, 14382; KEGG R03177; MetaNetX MNXR100083.
- 4 Guanidinobutanoate + H2O → 4-Aminobutanoate + Urea in the cytosol. 4-Guanidinobutanoate amidinohydrolase (EC 3.5.3.7), no gene assigned. Rhea 19501, 19502; KEGG R01990; MetaNetX MNXR100467.
- 2-Oxoglutarate + L erythro 4 Hydroxyglutamate → 4 Hydroxy 2 oxoglutarate + L-Glutamate in the cytosol. L erythro 4 Hydroxyglutamate2 oxoglutarate aminotransferase (EC 2.6.1.23), encoded by WP_007875930.1 or WP_079211492.1. MetaNetX MNXR97908.
- Trans 4 Hydroxy L proline + NAD+ ⇌ L 1 Pyrroline 3 hydroxy 5 carboxylate + 2 H+ + NADH in the cytosol. Trans-4-Hydroxy-L-proline:NAD+ 5-oxidoreductase Arginine and proline metabolism EC:1.5.1.2 (EC 1.5.1.12), no gene assigned. KEGG R03291; MetaNetX MNXR100698.
- L 1 Pyrroline 3 hydroxy 5 carboxylate + 2 H2O + NAD+ → L erythro 4 Hydroxyglutamate + H+ + NADH in the cytosol. L-1-pyrroline-3-hydroxy-5-carboxylate dehydrogenase (EC 1.2.1.88, 1.5.1.12), encoded by WP_079213745.1. Rhea 31155, 31156; KEGG R04444; MetaNetX MNXR102616.
- L 1 Pyrroline 3 hydroxy 5 carboxylate + NADH + 2 H+ → Trans 4 Hydroxy L proline + NAD+ in the cytosol. PY5CCR, encoded by WP_079213691.1.
- L 1 Pyrroline 3 hydroxy 5 carboxylate + NADPH + 2 H+ → Trans 4 Hydroxy L proline + NADP+ in the cytosol. PY5CCR2, encoded by WP_079213691.1.
- L 1 Pyrroline 3 hydroxy 5 carboxylate + 2 H2O + NADP+ → L erythro 4 Hydroxyglutamate + H+ + NADPH in the cytosol. PY5CDHE, encoded by WP_079213745.1.

Genes: WP_064320155.1, WP_064320092.1, WP_079210645.1, WP_079211618.1, WP_079211754.1, WP_079212446.1, WP_079212918.1, WP_079213092.1, WP_079213645.1, WP_079213775.1, WP_007876393.1, WP_007872012.1, WP_079212327.1, WP_079213005.1, WP_079210644.1, WP_079212441.1, WP_079213571.1, WP_247645044.1, WP_064320453.1, WP_079211747.1, WP_079211221.1, WP_079211325.1, WP_079211676.1, WP_079211709.1, WP_079210488.1, WP_079210562.1, WP_079212390.1, WP_007873048.1, WP_079212160.1, WP_079212106.1, WP_079212107.1, WP_007875930.1, WP_079211492.1, WP_079212336.1, WP_079212337.1, WP_064321141.1, WP_007873502.1, WP_007877108.1, WP_079213745.1, WP_079213691.1, WP_079212307.1, WP_079213727.1, WP_064320521.1, WP_079210970.1, WP_079213436.1, WP_079213528.1, WP_079213925.1, WP_007876483.1, WP_079213525.1, WP_079213593.1, WP_079211210.1, WP_079213133.1, WP_079213613.1